# Chloroalkane and chloroalkene degradation - Paenibacillus mucilaginosus K02
KEGG pathway pmw00625
Organism: Paenibacillus mucilaginosus K02 (Prokaryotes > Bacteria > Bacilli > Paenibacillus)
Genes are placed on KEGG's reference pathway by orthology. The organism may not use every step.
Class: Metabolism > Xenobiotics biodegradation and metabolism

[Reactions]
* 1,2-Dichloroethane => 2-Chloroethanol. 1,2-Dichloroethane + H2O <=> 2-Chloroethanol + Hydrochloric acid (R05284, EC 3.8.1.5). Catalysed by haloalkane dehalogenase: B2K_22145.
* Chloroacetaldehyde => Chloroacetic acid. Chloroacetaldehyde + NAD+ + H2O <=> Chloroacetic acid + NADH + H+ (R05286, EC 1.2.1.3). Catalysed by aldehyde dehydrogenase (NAD+): B2K_06680, B2K_14470.
* trans-1,3-Dichloropropene => trans-3-Chloro-2-propene-1-ol. trans-1,3-Dichloropropene + H2O <=> trans-3-Chloro-2-propene-1-ol + Hydrochloric acid (R05367, EC 3.8.1.5). Catalysed by haloalkane dehalogenase: B2K_22145.
* trans-3-Chloro-2-propene-1-ol => trans-3-Chloroallyl aldehyde. trans-3-Chloro-2-propene-1-ol + NAD+ <=> trans-3-Chloroallyl aldehyde + NADH + H+ (R05233, EC 1.1.1.1). Catalysed by S-(hydroxymethyl)glutathione dehydrogenase / alcohol dehydrogenase: B2K_03685, B2K_24895, B2K_25720; acetaldehyde dehydrogenase / alcohol dehydrogenase: B2K_08885.
* trans-3-Chloroallyl aldehyde => trans-3-Chloroacrylic acid. trans-3-Chloroallyl aldehyde + H2O <=> trans-3-Chloroacrylic acid + 2 H+ (R05237, EC 1.2.1.3). Catalysed by aldehyde dehydrogenase (NAD+): B2K_06680, B2K_14470.
* cis-1,3-Dichloropropene => cis-3-Chloro-2-propene-1-ol. cis-1,3-Dichloropropene + H2O <=> cis-3-Chloro-2-propene-1-ol + Hydrochloric acid (R05368, EC 3.8.1.5). Catalysed by haloalkane dehalogenase: B2K_22145.
* cis-3-Chloro-2-propene-1-ol => cis-3-Chloroallyl aldehyde. cis-3-Chloro-2-propene-1-ol + NAD+ <=> cis-3-Chloroallyl aldehyde + NADH + H+ (R05234, EC 1.1.1.1). Catalysed by S-(hydroxymethyl)glutathione dehydrogenase / alcohol dehydrogenase: B2K_03685, B2K_24895, B2K_25720; acetaldehyde dehydrogenase / alcohol dehydrogenase: B2K_08885.
* cis-3-Chloroallyl aldehyde => cis-3-Chloroacrylic acid. cis-3-Chloroallyl aldehyde + H2O <=> cis-3-Chloroacrylic acid + 2 H+ (R05238, EC 1.2.1.3). Catalysed by aldehyde dehydrogenase (NAD+): B2K_06680, B2K_14470.
